De Novo Triacylglycerol Biosynthesis TG(18:0/16:0/18:1(11Z)) (PW168918)

Organism: Rattus norvegicus
Category: Metabolic
Propagated by homology from PW016919

Description
A triglyceride (TG, triacylglycerol, TAG, or triacylglyceride) is an ester derived from glycerol and three fatty acids. Triglycerides are the main constituents of body fat in humans and other animals, as well as vegetable fat. They are also present in the blood to enable the bidirectional transference of adipose fat and blood glucose from the liver, and are a major component of human skin oils. (Wikipedia) De novo biosynthesis of triglycerides is also known as the phosphatidic acid pathway, and it is mainly associated with the liver and adipose tissue. All membrane-localized enzymes are coloured dark green in the image. First, dihydroxyacetone phosphate (or glycerone phosphate) from glycolysis is used by the cytosolic enzyme glycerol-3-phosphate dehydrogenase [NAD(+)] to synthesize sn-glycerol 3-phosphate. Second, the mitochondrial outer membrane enzyme glycerol-3-phosphate acyltransferase esterifies an acyl-group to the sn-1 position of sn-glycerol 3-phosphate to form 1-acyl-sn-glycerol 3-phosphate (lysophosphatidic acid or LPA). The next three steps are localized to the endoplasmic reticulum membrane. The enzyme 1-acyl-sn-glycerol-3-phosphate acyltransferase converts LPA into phosphatidic acid (1,2-diacyl-sn-glycerol 3-phosphate) by esterifying an acyl-group to the sn-2 position of the glycerol backbone. Next, magnesium-dependent phosphatidate phosphatase catalyzes the conversion of phosphatidic acid into diacylglycerol. Last, the enzyme diacylglycerol O-acyltransferase synthesizes triacylglycerol from diacylglycerol and a fatty acyl-CoA.

Reactions among these elements
1. PA(18:0/16:0) + Water => DG(18:0/16:0/0:0) + Phosphate; catalyst: Phosphatidate phosphatase
2. DG(18:0/16:0/0:0) + cis-Vaccenoyl-CoA => TG(18:0/16:0/18:1(11Z))[iso6] + Coenzyme A; catalyst: Diacylglycerol O-acyltransferase
3. Dihydroxyacetone phosphate + NADH => Glycerol 3-phosphate + NAD; catalyst: Glycerol-3-phosphate dehydrogenase [NAD(+)], cytoplasmic
4. Stearoyl-CoA + Glycerol 3-phosphate => Coenzyme A + LysoPA(18:0/0:0); catalyst: Glycerol-3-phosphate acyltransferase (Gpat2), glycerol-3-phosphate acyltransferase

Proteins
Glycerol-3-phosphate dehydrogenase [NAD(+)], cytoplasmic (Gpd1, Q5I0F4)

Metabolites
cis-Vaccenoyl-CoA; Coenzyme A; DG(18:0/16:0/0:0); Dihydroxyacetone phosphate; Glycerol 3-phosphate; Hydrogen Ion; LysoPA(18:0/0:0); NAD; NADH; PA(18:0/16:0); Phosphate; Stearoyl-CoA; TG(18:0/16:0/18:1(11Z))[iso6]; Water